Reactions with no subsystem in Streptococcus marmotae (part 2 of 2)
Subsystem of 1825069.0 (lanl/friendlyNets), a genome-scale metabolic model of Streptococcus marmotae. It holds 181 reactions and 182 genes.

reaction | equation | compartment | EC | gene rule | PMID
Protein biosynthesis | -> Protein biosynthesis | cytosol | - | WP_067090579.1 or WP_067087542.1 or WP_067088449.1 or (WP_067088002.1 and WP_067089156.1 and WP_067085792.1 and WP_067086396.1 and WP_002939250.1 and WP_067086837.1 and WP_067090582.1 and WP_067087614.1 and WP_067089616.1 and WP_067087637.1 and WP_067087634.1 and WP_067086819.1 and WP_000048054.1 and WP_001085697.1 and WP_000124834.1 and WP_067088612.1 and WP_002936622.1 and WP_067086676.1 and WP_067087410.1 and WP_067087620.1 and WP_067088000.1 and WP_003025048.1 and WP_000533766.1 and WP_067087606.1 and WP_067088193.1 and WP_067086679.1 and WP_067087608.1 and WP_067088180.1 and WP_067087666.1 and WP_067087368.1 and WP_067087623.1 and WP_067088195.1 and WP_018368178.1 and WP_067087455.1 and WP_067087504.1 and WP_067087612.1 and WP_067091522.1 and WP_067087628.1 and WP_067088338.1 and WP_067087639.1 and WP_067085767.1 and WP_067087610.1 and WP_067087220.1 and (WP_075104965.1 or WP_002262412.1 or WP_082815604.1) and WP_067091302.1 and WP_067087618.1 and WP_067086903.1 and WP_012027069.1 and WP_000440801.1 and WP_067089819.1 and WP_067088451.1 and WP_067087632.1 and WP_067086398.1 and WP_067088984.1 and WP_067087630.1 and WP_067086996.1 and WP_001808836.1 and WP_067087676.1 and WP_067089148.1 and WP_067086848.1 and WP_067087635.1 and WP_067087647.1 and WP_067087439.1 and WP_067087129.1 and WP_067091298.1 and WP_067087013.1 and WP_002940030.1 and WP_067089143.1 and WP_004195509.1 and WP_067087616.1 and WP_067086556.1 and WP_067087621.1 and WP_008808969.1 and WP_067087626.1) | -
dTDP-6-deoxy-L-mannose:NADP+ 4-oxidoreductase | GDP-L-rhamnose + NADP <-> GDP-4-oxo-L-rhamnose + NADPH + H+ | cytosol | 1.1.1.133 | WP_067089255.1 | -
N-Acetyl-D-glucosamine(anhydrous)N-Acetylmuramyl-tripeptide amidase | N-Acetyl-D-glucosamine(anhydrous)N-Acetylmuramyl-tripeptide + H2O <-> L-alanine-D-glutamate-meso-2,6-diaminoheptanedioate + N-Acetyl-D-glucosamine(anhydrous)N-Acetylmuramic acid | cytosol | - | WP_067087584.1 | -
anhydrous-N-Acetylmuramyl-tripeptide amidase | 1,6-anhydrous-N-Acetylmuramyl-tripeptide + H2O <-> 1,6-anhydrous-N-Acetylmuramate + L-alanine-D-glutamate-meso-2,6-diaminoheptanedioate | cytosol | - | WP_067087584.1 | -
anhydrous-N-Acetylmuramyl-tetrapeptide amidase | 1,6-anhydrous-N-Acetylmuramyl-tetrapeptide + H2O <-> L-alanine-D-glutamate-meso-2,6-diaminoheptanedioate-D-alanine + 1,6-anhydrous-N-Acetylmuramate | cytosol | - | WP_067087584.1 | -
N-Acetyl-D-glucosamine(anhydrous)N-Acetylmuramyl-tetrapeptide amidase | N-Acetyl-D-glucosamine(anhydrous)N-Acetylmuramyl-tetrapeptide + H2O <-> L-alanine-D-glutamate-meso-2,6-diaminoheptanedioate-D-alanine + N-Acetyl-D-glucosamine(anhydrous)N-Acetylmuramic acid | cytosol | - | WP_067087584.1 | -
isohexadecanoyl-Diacylglycerol kinase | 1,2-Diisohexadecanoyl-sn-glycerol + ATP -> ADP + 1,2-diisohexadecanoyl-sn-glycerol 3-phosphate | cytosol | 2.7.1.107 | WP_067088514.1 | -
isohexadecanoyl-phosphatidate cytidylyltransferase | 1,2-diisohexadecanoyl-sn-glycerol 3-phosphate + CTP -> CDP-1,2-diisohexadecanoylglycerol + PPi + H+ | cytosol | 2.7.7.41 | WP_067088068.1 | -
isohexadecanoyl-CDPdiacylglycerol:sn-glycerol-3-phosphate 3-phosphatidyltransferase | Glycerol-3-phosphate + CDP-1,2-diisohexadecanoylglycerol <-> Diisohexadecanoylphosphatidylglycerophosphate + CMP | cytosol | 2.7.8.5 | WP_067087483.1 | -
diacylglycerol kinase (n-C18:0) | 1,2-Diacyl-sn-glycerol dioctadecanoyl + ATP -> ADP + 1,2-dioctadecanoyl-sn-glycerol 3-phosphate | cytosol | 2.7.1.107 | WP_067088514.1 | -
CDP-diacylglycerol synthetase (n-C18:0) | 1,2-dioctadecanoyl-sn-glycerol 3-phosphate + CTP -> CDP-1,2-dioctadecanoylglycerol + PPi + H+ | cytosol | 2.7.7.41 | WP_067088068.1 | -
Phosphatidylglycerol synthase (n-C18:0) | Glycerol-3-phosphate + CDP-1,2-dioctadecanoylglycerol <-> Phosphatidylglycerophosphate dioctadecanoyl + CMP | cytosol | 2.7.8.5 | WP_067087483.1 | -
phosphatidylglycerol phosphate phosphatase (n-C18:0) | H2O + Phosphatidylglycerophosphate dioctadecanoyl -> Phosphate + H+ + Phosphatidylglycerol dioctadecanoyl | cytosol | 3.1.3.27 | - | -
stearoyl-cardiolipin synthase | 2 Phosphatidylglycerol dioctadecanoyl -> Glycerol + Stearoylcardiolipin (B. subtilis) | cytosol | - | - | -
Phosphatidylserine syntase (n-C18:0) | L-Serine + CDP-1,2-dioctadecanoylglycerol -> CMP + 2 H+ + phosphatidylserine dioctadecanoyl | cytosol | 2.7.8.8 | - | -
Phosphatidylserine decarboxylase (n-C18:0) | phosphatidylserine dioctadecanoyl + 2 H+ -> CO2 + phosphatidylethanolamine dioctadecanoyl | cytosol | 4.1.1.65 | - | -
NADH:hydrogen-peroxide oxidoreductase | NADH + H2O2 + H+ -> 2 H2O + NAD | cytosol | 1.11.1.1 | WP_067089389.1 or WP_067089989.1 | -
1-Deoxy-D-xylulose kinase | 1-Deoxy-D-xylulose + ATP -> 1-deoxy-D-xylulose5-phosphate + ADP + H+ | cytosol | 2.7.1.- | WP_067086087.1 | -
3-Phospho-D-glyceroyl phosphate phosphohydrolase | H2O + 1,3-Bisphospho-D-glycerate -> Phosphate + H+ + 3-Phosphoglycerate | cytosol | 3.6.1.7 | WP_067086312.1 | -
Arbutin 6-phosphate glucohydrolase | H2O + Arbutin-6P <-> D-glucose-6-phosphate + Quinol | cytosol | 3.2.1.86 | WP_067088496.1 or WP_067090556.1 or WP_067090242.1 or WP_067085805.1 | -
13-methyl-3-hydroxy-tetra-decanoyl-ACP hydro-lyase | 13-methyl-3-hydroxy-tetra-decanoyl-ACP <-> 13-methyl-trans-tetra-dec-2-enoyl-ACP + H2O | cytosol | 4.2.1.0 | WP_067086570.1 | -
6-phospho-beta-glucosidase | H2O + Salicin-6P -> D-glucose-6-phosphate + Saligenin | cytosol | - | WP_067088496.1 or WP_067090556.1 or WP_067090242.1 or WP_067085805.1 | -
isoheptadecanoyl-Diacylglycerol kinase | 1,2-Diisoheptadecanoyl-sn-glycerol + ATP <-> 1,2-diisoheptadecanoyl-sn-glycerol 3-phosphate + ADP | cytosol | 2.7.1.107 | WP_067088514.1 | -
isoheptadecanoyl-phosphatidate cytidylyltransferase | CTP + 1,2-diisoheptadecanoyl-sn-glycerol 3-phosphate -> PPi + H+ + CDP-1,2-diisoheptadecanoylglycerol | cytosol | 2.7.7.41 | WP_067088068.1 | -
isoheptadecanoyl-CDPdiacylglycerol:sn-glycerol-3-phosphate 3-phosphatidyltransferase | CDP-1,2-diisoheptadecanoylglycerol + Glycerol-3-phosphate <-> Diisoheptadecanoylphosphatidylglycerophosphate + CMP | cytosol | 2.7.8.5 | WP_067087483.1 | -
3-hydroxyacyl-[acyl-carrier-protein] dehydratase (n-C18:0) | R-3-Hydroxyoctadecanoyl-acyl-carrierprotein- <-> trans-octadec-2-enoyl-[acyl-carrier protein] + H2O | cytosol | 4.2.1.61 | WP_067086570.1 | -
3-Oxooctodecanoyl-ACP:malonyl-[acyl-carrier-protein] C-acyltransferase (decarboxylating) | hexadecanoyl-acp + Malonyl-acyl-carrierprotein- -> CO2 + ACP + 3-Oxooctodecanoyl-ACP | cytosol | 2.3.1.0 | WP_067086577.1 | -
acyl-[acyl-carrier-protein] synthetase  (n-C16:1) | hexadecenoate + ATP + ACP -> Hexadecenoyl-ACP + PPi + AMP + 2 H+ | cytosol | 6.2.1.20 | WP_067086589.1 | -
laurate-[acyl-carrier-protein] ligase | ddca + ATP + ACP -> PPi + AMP + H+ + Dodecanoyl-ACP | cytosol | 6.2.1.20 | WP_067086589.1 | -
glycerol-3-phosphate acyltransferase (C12:0) | Glycerol-3-phosphate + Dodecanoyl-ACP -> 1-dodecanoyl-sn-glycerol 3-phosphate + ACP | cytosol | 2.3.1.15 | WP_067086589.1 | -
acyl-[acyl-carrier-protein] synthetase  (n-C14:1) | tetradecenoate + ATP + ACP -> PPi + AMP + 2 H+ + Tetradecenoyl-ACP | cytosol | 6.2.1.20 | WP_067086589.1 | -
glycerol-3-phosphate acyltransferase (C14:1) | Tetradecenoyl-ACP + 2 H+ + Glycerol-3-phosphate -> 1-tetradec-7-enoyl-sn-glycerol 3-phosphate + ACP | cytosol | 2.3.1.15 | WP_067086589.1 | -
3-Hydroxyoctodecanoyl-ACP:NADP+ oxidoreductase | 3-Oxooctodecanoyl-ACP + NADPH + H+ <-> 3-Hydroxyoctodecanoyl-ACP + NADP | cytosol | 1.1.1.0 | WP_067086581.1 | -
trans-Octodec-2-enoyl-ACP hydro-lyase | 3-Hydroxyoctodecanoyl-ACP <-> trans-Octodec-2-enoyl-ACP + H2O | cytosol | 4.2.1.0 | WP_067086570.1 | -
isopentadecanoyl-lipoteichoic acid synthesis (n=24), linked, N-acetylglucosamine substituted | 24 UDP-N-acetylglucosamine + Isopentadecanoyllipoteichoic acid (n=24), linked, unsubstituted <-> Isopentadecanoyllipoteichoic acid (n=24), linked, N-acetyl-D-glucosamine + 24 UDP | cytosol | 2.7.8.- | WP_067086480.1 | -
anteisopentadecanoyl-Diacylglycerol kinase | 1,2-Dianteisopentadecanoyl-sn-glycerol + ATP <-> ADP + 1,2-dianteisopentadecanoyl-sn-glycerol 3-phosphate | cytosol | 2.7.1.107 | WP_067088514.1 | -
anteisopentadecanoyl-phosphatidate cytidylyltransferase | 1,2-dianteisopentadecanoyl-sn-glycerol 3-phosphate + CTP -> PPi + H+ + CDP-1,2-dianteisopentadecanoylglycerol | cytosol | 2.7.7.41 | WP_067088068.1 | -
anteisopentadecanoyl-CDPdiacylglycerol:sn-glycerol-3-phosphate 3-phosphatidyltransferase | CDP-1,2-dianteisopentadecanoylglycerol + Glycerol-3-phosphate <-> Dianteisopentadecanoylphosphatidylglycerophosphate + CMP | cytosol | 2.7.8.5 | WP_067087483.1 | -
9-methyl-3-hydroxy-decanoyl-ACP hydro-lyase | 9-methyl-3-hydroxy-decanoyl-ACP <-> 9-methyl-trans-dec-2-enoyl-ACP + H2O | cytosol | 4.2.1.0 | WP_067086570.1 | -
isotetradecanoyl-lipoteichoic acid synthesis (n=24), linked, glucose substituted | 24 UDP-glucose + Isotetradecanoyllipoteichoic acid (n=24), linked, unsubstituted <-> Isotetradecanoyllipoteichoic acid (n=24), linked, glucose substituted + 24 UDP | cytosol | 2.4.1.52 | WP_067088432.1 | -
PPTT | Isopentenyldiphosphate + pendp -> PPi + H+ + all-trans-Hexaprenyl diphosphate | cytosol | 2.5.1.-, 2.5.1.33 | WP_067086384.1 or WP_067086388.1 | -
trans-hexaprenyltranstransferase | Isopentenyldiphosphate + all-trans-Hexaprenyl diphosphate -> all-trans-Heptaprenyl diphosphate + PPi + H+ | cytosol | 2.5.1.-, 2.5.1.30 | WP_067086388.1 and WP_067086384.1 | -
rxn12008 | Isopentenyldiphosphate + all-trans-Heptaprenyl diphosphate -> Farnesylfarnesylgeraniol + PPi + H+ | cytosol | 2.5.1.- | - | -
isohexadecanoyl-lipoteichoic acid synthesis (n=24), linked, glucose substituted | 24 UDP-glucose + Isohexadecanoyllipoteichoic acid (n=24), linked, unsubstituted <-> Isohexadecanoyllipoteichoic acid (n=24), linked, glucose substituted + 24 UDP | cytosol | 2.4.1.52 | WP_067088432.1 | -
Dihydrolipoamide:NAD+ oxidoreductase | NAD + Dihydrolipoamide <-> NADH + H+ + Lipoamide | cytosol | 1.8.1.4 | WP_067086965.1 | -
isohexadecanoyl-lipoteichoic acid synthesis (n=24), linked, N-acetylglucosamine substituted | 24 UDP-N-acetylglucosamine + Isohexadecanoyllipoteichoic acid (n=24), linked, unsubstituted <-> Isohexadecanoyllipoteichoic acid (n=24), linked, N-acetyl-D-glucosamine + 24 UDP | cytosol | 2.7.8.- | WP_067086480.1 | -
murein D,D-endopeptidase (murein4px4px4p) (periplasm) | three disacharide linked murein units (tetrapeptide crosslinked tetrapeptide (A2pm->D-ala) & tetrapeptide corsslinked tetrapeptide (A2pm->D-ala)) (middle of chain) + H2O <-> three disacharide linked murein units (tetrapeptide crosslinked tetrapeptide (A2pm->D-ala), one uncrosslinked tetrapaptide) (middle of chain) | cytosol | - | WP_067091512.1 or WP_067091045.1 or WP_067088467.1 | -
diacylglycerol kinase (n-C12:0) | 1,2-Diacyl-sn-glycerol didodecanoyl + ATP -> ADP + 1,2-didodecanoyl-sn-glycerol 3-phosphate | cytosol | 2.7.1.107 | WP_067088514.1 | -
CDP-diacylglycerol synthetase (n-C12:0) | 1,2-didodecanoyl-sn-glycerol 3-phosphate + CTP -> CDP-1,2-didodecanoylglycerol + PPi + H+ | cytosol | 2.7.7.41 | WP_067088068.1 | -
Phosphatidylglycerol synthase (n-C12:0) | Glycerol-3-phosphate + CDP-1,2-didodecanoylglycerol <-> Phosphatidylglycerophosphate didodecanoyl + CMP | cytosol | 2.7.8.5 | WP_067087483.1 | -
glycerol-3-phosphate acyltransferase (C16:0) | Palmitoyl-ACP + 2 H+ + Glycerol-3-phosphate -> 1-hexadecanoyl-sn-glycerol 3-phosphate + ACP | cytosol | 2.3.1.15 | WP_067086589.1 | -
6-phospho-beta-D-glucosyl-(1->4)-D-glucose 6-phosphoglucohydrolase | cellobiose 6-phoshate + H2O -> D-Glucose + D-glucose-6-phosphate | cytosol | 3.2.1.86 | WP_067088496.1 or WP_067090556.1 or WP_067090242.1 or WP_067085805.1 | -
Undecaprenyl-diphospho-N-acetylmuramoyl-(N-acetylglucosamine)- | ATP + NH3 + Undecaprenyl-diphospho-N-acetylmuramoyl--N-acetylglucosamine-L-ala-D-glu-meso-2-6-diaminopimeloyl-D-ala-D-ala -> Undecaprenyl-diphospho-N-acetylmuramoyl-(N-acetylglucosamine)-L-alanyl-D-glutaminyl-meso-2,6-diaminopimeloyl-D-alanyl-D-alanine + ADP + Phosphate + H+ | cytosol | 6.3.1.2 | WP_067087702.1 | -
adenylate kinase (Inorganic triphosphate) | Triphosphate + AMP <-> ADP + PPi | cytosol | - | WP_067087643.1 | -
3-hydroxyacyl-[acyl-carrier-protein] dehydratase (n-C14:1) | (R)-3-hydroxy-cis-myristol-7-eoyl-[acyl-carrier protein] <-> trans-3-cis-7-myristoleoyl-[acyl-carrier protein] + H2O | cytosol | 4.2.1.61 | WP_067086570.1 | -
myristoyl-lipoteichoic acid synthesis (n=24), linked, N-acetylglucosamine substituted | 24 UDP-N-acetylglucosamine + Myristoyllipoteichoic acid (n=24), linked, unsubstituted <-> Myristoyllipoteichoic acid (n=24), linked, N-acetyl-D-glucosamine + 24 UDP | cytosol | 2.7.8.- | WP_067086480.1 | -
2-Methylpropanoyl-CoA:oxygen 2,3-oxidoreductase | 2 Isobutyryl-CoA + O2 -> 2 Methacrylyl-CoA + 2 H2O | cytosol | 1.3.99.2 | WP_237334198.1 | -
isotetradecanoyl-Diacylglycerol kinase | 1,2-Diisotetradecanoyl-sn-glycerol + ATP <-> ADP + 1,2-diisotetradecanoyl-sn-glycerol 3-phosphate | cytosol | 2.7.1.107 | WP_067088514.1 | -
isotetradecanoyl-phosphatidate cytidylyltransferase | 1,2-diisotetradecanoyl-sn-glycerol 3-phosphate + CTP -> CDP-1,2-diisotetradecanoylglycerol + PPi + H+ | cytosol | 2.7.7.41 | WP_067088068.1 | -
isotetradecanoyl-CDPdiacylglycerol:sn-glycerol-3-phosphate 3-phosphatidyltransferase | Glycerol-3-phosphate + CDP-1,2-diisotetradecanoylglycerol <-> Diisotetradecanoylphosphatidylglycerophosphate + CMP | cytosol | 2.7.8.5 | WP_067087483.1 | -
isotetradecanoyl-lipoteichoic acid synthesis (n=24), linked, N-acetylglucosamine substituted | 24 UDP-N-acetylglucosamine + Isotetradecanoyllipoteichoic acid (n=24), linked, unsubstituted <-> Isotetradecanoyllipoteichoic acid (n=24), linked, N-acetyl-D-glucosamine + 24 UDP | cytosol | 2.7.8.- | WP_067086480.1 | -
diacylglycerol kinase (n-C14:0) | 1,2-Diacyl-sn-glycerol ditetradecanoyl + ATP -> ADP + 1,2-ditetradecanoyl-sn-glycerol 3-phosphate | cytosol | 2.7.1.107 | WP_067088514.1 | -
CDP-diacylglycerol synthetase (n-C14:0) | 1,2-ditetradecanoyl-sn-glycerol 3-phosphate + CTP -> PPi + H+ + CDP-1,2-ditetradecanoylglycerol | cytosol | 2.7.7.41 | WP_067088068.1 | -
Phosphatidylglycerol synthase (n-C14:0) | CDP-1,2-ditetradecanoylglycerol + Glycerol-3-phosphate <-> Phosphatidylglycerophosphate ditetradecanoyl + CMP | cytosol | 2.7.8.5 | WP_067087483.1 | -
(S)-2-Aceto-2-hydroxybutanoate pyruvate-lyase (carboxylating) | 2-Oxobutyrate + 2-Hydroxyethyl-ThPP <-> TPP + 2-Aceto-2-hydroxybutanoate | cytosol | 2.2.1.6 | WP_067086499.1 and WP_067086502.1 | -
4-(phosphonooxy)threonine:NAD oxidoreductase | NAD + 4-(Phosphonooxy)-threonine -> 3-Amino-2-oxopropyl phosphate + NADH + CO2 | cytosol | 1.1.1.262 | WP_067087990.1 | -
diacylglycerol kinase (n-C16:1) | 1,2-Diacyl-sn-glycerol dihexadec-9-enoyl + ATP -> ADP + 1,2-dihexadec-9-enoyl-sn-glycerol 3-phosphate | cytosol | 2.7.1.107 | WP_067088514.1 | -
CDP-diacylglycerol synthetase (n-C16:1) | 1,2-dihexadec-9-enoyl-sn-glycerol 3-phosphate + CTP -> CDP-1,2-dihexadec-9-enoylglycerol + PPi + H+ | cytosol | 2.7.7.41 | WP_067088068.1 | -
Phosphatidylglycerol synthase (n-C16:1) | Glycerol-3-phosphate + CDP-1,2-dihexadec-9-enoylglycerol <-> Phosphatidylglycerophosphate dihexadec-9-enoyl + CMP | cytosol | 2.7.8.5 | WP_067087483.1 | -
rxn04132 | 5-Hydroxyisourate + H2O -> CO2 + H+ + (R)-Allantoin | cytosol | - | - | -
rxn04133 | H2O + 5-Hydroxyisourate -> Allantoin + CO2 + H+ | cytosol | - | - | -
RXN-13329 | NH3 + Glyoxalate -> Iminoglycine + H2O | cytosol | - | - | -
enterobactin Fe(III) binding (spontaneous) | Enterobactin + fe3 -> Fe-enterochlin | extracellular space | - | - | -
O-Succinylbenzoyl-CoA 1,4-dihydroxy-2-naphthoate-lyase | Succinylbenzoyl-CoA -> CoA + 1-4-Dihydroxy-2-naphthoate | cytosol | 4.1.3.36 | - | -
TECA4S | 30 UDP-N-acetyl-D-galactosamine + H2O + 30 UDP-glucose -> 30 UDP + 30 H+ + 30 UMP + tcam | cytosol | - | - | -
stearoyl-UDP-glucosyltransferase (monoglucosyl) | UDP-glucose + 1,2-Diacyl-sn-glycerol dioctadecanoyl -> Monoglucosyl-1,2 distearoylglycerol + UDP | cytosol | - | - | -
stearoyl-UDP-glucosyltransferase (diglucosyl) | UDP-glucose + Monoglucosyl-1,2 distearoylglycerol -> UDP + Diglucosyl-1,2 distearoylglycerol | cytosol | - | - | -
stearoyl-lipoteichoic acid synthesis (n=24), linked, unsubstituted | 24 CDPglycerol + Diglucosyl-1,2 distearoylglycerol -> 24 CMP + 24 H+ + Stearoyllipoteichoic acid (n=24), linked, unsubstituted | cytosol | 2.7.8.12 | - | -
stearoyl-lipoteichoic acid synthesis (n=24), linked, N-acetylglucosamine substituted | Stearoyllipoteichoic acid (n=24), linked, unsubstituted + 24 UDP-N-acetylglucosamine <-> Stearoyllipoteichoic acid (n=24), linked, N-acetyl-D-glucosamine + 24 UDP | cytosol | 2.7.8.- | WP_067086480.1 | -
stearoyl-lipoteichoic acid synthesis (n=24), linked, glucose substituted | 24 UDP-glucose + Stearoyllipoteichoic acid (n=24), linked, unsubstituted <-> Stearoyllipoteichoic acid (n=24), linked, glucose substituted + 24 UDP | cytosol | 2.4.1.52 | WP_067088432.1 | -
Adenosine 3',5'-bisphosphate 3'-phosphohydrolase | H2O + Adenosine 3-5-bisphosphate -> Phosphate + AMP | cytosol | 3.1.3.7 | - | -
CDP-glycerol:poly(glycerophosphate) glycerophosphotransferase | 45 CDPglycerol + N-Acetyl-beta-D-mannosaminyl-1,4-N-acetyl-D- glucosaminyldiphosphoundecaprenol -> 45 CMP + 45 H+ + Prenol-45n teichoic acid | cytosol | 2.7.8.12 | - | -
Poly(glycerol-phosphate) alpha-glucosyltransferase | 45 UDP-glucose + Prenol-45n teichoic acid -> 45 UDP + Prenol-45n teichoic acid-glucose substituted | cytosol | 2.4.1.52 | - | -
CYSTATHIONASE-RXN | H2O + (2R)-2-azaniumyl-4-{[(2R)-2-azaniumyl-2-carboxylatoethyl]sulfanyl}butanoate -> L-Cysteine + L-Homoserine | cytosol | - | - | -
trehalose 6-phosphate:phosphate b-D-glucosyltransferase | Phosphate + Trehalose 6-phosphate -> 6-O-phosphonato-alpha-D-glucopyranose + beta-D-Glucose 1-phosphate | cytosol | 2.4.1.216 | - | -
D-glucose-6-phosphate:NADP+ 1-oxidoreductase | NADP + 6-O-phosphonato-alpha-D-glucopyranose -> NADPH + H+ + 6-phospho-D-glucono-1-5-lactone | cytosol | 1.1.1.49 | - | -
uridine phosphorylase | Phosphate + Deoxyuridine -> Uracil + Ribose 1-phosphate | cytosol | - | - | -
biotin-carboxyl-carrier-protein:carbon-dioxide ligase (ADP-forming) | H2CO3 + Holo-[carboxylase] + ATP -> Carboxybiotin-carboxyl-carrier protein + ADP + Phosphate + H+ | cytosol | 6.3.4.14 | WP_067086573.1 and WP_067086127.1 and WP_067086567.1 | -
Acetyl-CoA:carbon-dioxide ligase (ADP-forming) | Acetyl-CoA + Carboxybiotin-carboxyl-carrier protein -> Malonyl-CoA + Holo-[carboxylase] | cytosol | 6.4.1.2 | WP_067086562.1 and WP_067086565.1 | -
NADH dehydrogenase (menaquinone-8 & 0 protons) | Menaquinone 8 + NADH + H+ -> Menaquinol 8 + NAD | cytosol | 1.6.5.3 | WP_067089650.1 | -
quinone reductase | 2-Demethylmenaquinone 8 + NADH + H+ -> 2-Demethylmenaquinol 8 + NAD | cytosol | 1.6.5.2, 1.6.5.3 | WP_067089650.1 | -
fumarate reductase | Fumarate + 2-Demethylmenaquinol 8 -> Succinate + 2-Demethylmenaquinone 8 | cytosol | 1.3.99.1 | - | -
S-adenosylmethione:2-demethylmenaquinone methyltransferase | S-Adenosyl-L-methionine + 2-Demethylmenaquinone 8 -> S-Adenosyl-homocysteine + H+ + Menaquinone 8 | cytosol | - | - | -
L-Lactate dehydrogenase (menaquinone) | L-Lactate + Menaquinone 8 -> Pyruvate + Menaquinol 8 | cytosol | 1.1.2.3 | WP_067091205.1 or WP_067089876.1 | -